A KEGG organism pathway
Organism: Campylobacter coli RM4661 (Prokaryotes > Bacteria > Campylobacterota > Campylobacter)
Projected from a reference pathway through KEGG orthologs, so not all of it need apply to this organism.

Reaction sequence 1
1. Glycerone phosphate <=> D-Glyceraldehyde 3-phosphate. D-Glyceraldehyde 3-phosphate <=> Glycerone phosphate (R01015, EC 5.3.1.1). Catalysed by triosephosphate isomerase (TIM): YSS_07555.
2. D-Glyceraldehyde 3-phosphate <=> 3-Phospho-D-glyceroyl phosphate. D-Glyceraldehyde 3-phosphate + Orthophosphate + NAD+ <=> 3-Phospho-D-glyceroyl phosphate + NADH + H+ (R01061, EC 1.2.1.12). Catalysed by glyceraldehyde 3-phosphate dehydrogenase (phosphorylating): YSS_07565.
3. 3-Phospho-D-glyceroyl phosphate <=> 3-Phospho-D-glycerate. ATP + 3-Phospho-D-glycerate <=> ADP + 3-Phospho-D-glyceroyl phosphate (R01512, EC 2.7.2.3). Catalysed by phosphoglycerate kinase: pgk (YSS_07560).
4. 3-Phospho-D-glycerate <=> 2-Phospho-D-glycerate. 2-Phospho-D-glycerate <=> 3-Phospho-D-glycerate (R01518, EC 5.4.2.12). Catalysed by 2,3-bisphosphoglycerate-independent phosphoglycerate mutase: YSS_01965.
5. 2-Phospho-D-glycerate <=> Phosphoenolpyruvate. 2-Phospho-D-glycerate <=> Phosphoenolpyruvate + H2O (R00658, EC 4.2.1.11). Catalysed by enolase 1/2/3: eno (YSS_09520).
6. Phosphoenolpyruvate => Pyruvate. ATP + Pyruvate <=> ADP + Phosphoenolpyruvate (R00200, EC 2.7.1.40). Catalysed by pyruvate kinase: YSS_01735.

Reaction sequence 2
1. D-Fructose 6-phosphate + D-Glyceraldehyde 3-phosphate <=> D-Erythrose 4-phosphate + D-Xylulose 5-phosphate (R01067, EC 2.2.1.1). Catalysed by transketolase: YSS_00565.
2. D-Erythrose 4-phosphate + D-Fructose 6-phosphate <=> Sedoheptulose 7-phosphate + D-Glyceraldehyde 3-phosphate. Sedoheptulose 7-phosphate + D-Glyceraldehyde 3-phosphate <=> D-Erythrose 4-phosphate + D-Fructose 6-phosphate (R08575, EC 2.2.1.2). Catalysed by transaldolase: YSS_01165.
3. Sedoheptulose 7-phosphate + D-Glyceraldehyde 3-phosphate <=> D-Ribose 5-phosphate + D-Xylulose 5-phosphate (R01641, EC 2.2.1.1). Catalysed by transketolase: YSS_00565.
4. D-Xylulose 5-phosphate <=> D-Ribulose 5-phosphate. D-Ribulose 5-phosphate <=> D-Xylulose 5-phosphate (R01529, EC 5.1.3.1). Catalysed by ribulose-phosphate 3-epimerase: YSS_02045.
5. D-Ribulose 5-phosphate <=> D-Ribose 5-phosphate. D-Ribose 5-phosphate <=> D-Ribulose 5-phosphate (R01056, EC 5.3.1.6). Catalysed by ribose 5-phosphate isomerase B: YSS_04890.

Reaction sequence 3
1. 3-Phospho-D-glycerate => 3-Phosphonooxypyruvate. 3-Phospho-D-glycerate + NAD+ <=> 3-Phosphonooxypyruvate + NADH + H+ (R01513, EC 1.1.1.95). Catalysed by D-3-phosphoglycerate dehydrogenase / 2-oxoglutarate reductase: YSS_04725.
2. 3-Phosphonooxypyruvate => O-Phospho-L-serine. O-Phospho-L-serine + 2-Oxoglutarate <=> 3-Phosphonooxypyruvate + L-Glutamate (R04173, EC 2.6.1.52). Catalysed by phosphoserine aminotransferase: YSS_01415.
3. O-Phospho-L-serine => L-Serine. O-Phospho-L-serine + H2O <=> L-Serine + Orthophosphate (R00582, EC 3.1.3.3). Catalysed by phosphoserine phosphatase: YSS_01170.

Reaction sequence 4
1. Oxaloacetate + Acetyl-CoA <=> Citrate. Citrate + CoA <=> Acetyl-CoA + H2O + Oxaloacetate (R00351, EC 2.3.3.1, 2.3.3.5). Catalysed by citrate synthase: gltA (YSS_09560); 2-methylcitrate synthase: YSS_01125.
2. Citrate => Isocitrate. Citrate <=> cis-Aconitate + H2O (R01325, EC 4.2.1.3). Catalysed by aconitate hydratase 2 / 2-methylisocitrate dehydratase: YSS_04175. Then: Isocitrate <=> cis-Aconitate + H2O (R01900, EC 4.2.1.3). Catalysed by aconitate hydratase 2 / 2-methylisocitrate dehydratase: YSS_04175. Alternatively: Citrate <=> Isocitrate (R01324, EC 4.2.1.3). Catalysed by aconitate hydratase 2 / 2-methylisocitrate dehydratase: YSS_04175.
3. Isocitrate => 2-Oxoglutarate. Isocitrate + NADP+ <=> Oxalosuccinate + NADPH + H+ (R01899, EC 1.1.1.42). Catalysed by isocitrate dehydrogenase: YSS_02455. Then: Oxalosuccinate <=> 2-Oxoglutarate + CO2 (R00268, EC 1.1.1.42). Catalysed by isocitrate dehydrogenase: YSS_02455. Alternatively: Isocitrate + NADP+ <=> 2-Oxoglutarate + CO2 + NADPH + H+ (R00267, EC 1.1.1.42). Catalysed by isocitrate dehydrogenase: YSS_02455.

Reaction sequence 5
1. L-Serine => O-Acetyl-L-serine. L-Serine + Acetyl-CoA <=> O-Acetyl-L-serine + CoA (R00586, EC 2.3.1.30). Catalysed by serine O-acetyltransferase: YSS_03815.
2. O-Acetyl-L-serine + Hydrogen sulfide => L-Cysteine. O-Acetyl-L-serine + Hydrogen sulfide <=> L-Cysteine + Acetate (R00897, EC 2.5.1.47). Catalysed by cysteine synthase: YSS_04825.

Reaction sequence 6
1. Acetyl-CoA <=> Acetyl phosphate. Acetyl-CoA + Orthophosphate <=> CoA + Acetyl phosphate (R00230, EC 2.3.1.8). Catalysed by phosphate acetyltransferase: YSS_03185.
2. Acetyl phosphate <=> Acetate. ATP + Acetate <=> ADP + Acetyl phosphate (R00315, EC 2.7.2.1). Catalysed by acetate kinase: YSS_03190.

Reaction sequence 7 (genes listed for only part of it)
1. CO2 + D-Ribulose 1,5-bisphosphate => 3-Phospho-D-glycerate. Reaction R00024. No gene is listed for this step.
2. 3-Phospho-D-glycerate <=> 3-Phospho-D-glyceroyl phosphate. Reaction R01512 (pgk), as in step 3 of reaction sequence 1.
3. 3-Phospho-D-glyceroyl phosphate <=> D-Glyceraldehyde 3-phosphate. Reaction R01061 (YSS_07565), as in step 2 of reaction sequence 1.
4. D-Glyceraldehyde 3-phosphate <=> Glycerone phosphate. Reaction R01015 (YSS_07555), as in step 1 of reaction sequence 1.
5. D-Glyceraldehyde 3-phosphate + Glycerone phosphate <=> D-Fructose 1,6-bisphosphate. D-Fructose 1,6-bisphosphate <=> Glycerone phosphate + D-Glyceraldehyde 3-phosphate (R01068, EC 4.1.2.13). Catalysed by fructose-bisphosphate aldolase, class II: YSS_06820.
6. D-Fructose 1,6-bisphosphate => D-Fructose 6-phosphate. D-Fructose 1,6-bisphosphate + H2O <=> D-Fructose 6-phosphate + Orthophosphate (R00762, EC 3.1.3.11). Catalysed by fructose-1,6-bisphosphatase I: YSS_04200.
7. D-Fructose 6-phosphate + D-Glyceraldehyde 3-phosphate <=> D-Erythrose 4-phosphate + D-Xylulose 5-phosphate. Reaction R01067 (YSS_00565), as in step 1 of reaction sequence 2.
8. D-Erythrose 4-phosphate + Glycerone phosphate => Sedoheptulose 1,7-bisphosphate. Sedoheptulose 1,7-bisphosphate <=> Glycerone phosphate + D-Erythrose 4-phosphate (R01829, EC 4.1.2.13). Catalysed by fructose-bisphosphate aldolase, class II: YSS_06820.
9. From the product of step 7: D-Erythrose 4-phosphate + D-Fructose 6-phosphate <=> Sedoheptulose 7-phosphate + D-Glyceraldehyde 3-phosphate. Reaction R08575 (YSS_01165), as in step 2 of reaction sequence 2.
10. From the product of step 8: Sedoheptulose 1,7-bisphosphate => Sedoheptulose 7-phosphate. Reaction R01845. No gene is listed for this step.
11. Sedoheptulose 7-phosphate + D-Glyceraldehyde 3-phosphate <=> D-Ribose 5-phosphate + D-Xylulose 5-phosphate. Reaction R01641 (YSS_00565), as in step 3 of reaction sequence 2.
12. D-Ribose 5-phosphate <=> D-Ribulose 5-phosphate. Reaction R01056 (YSS_04890), as in step 5 of reaction sequence 2.
13. From the product of step 11: D-Xylulose 5-phosphate <=> D-Ribulose 5-phosphate. Reaction R01529 (YSS_02045), as in step 4 of reaction sequence 2.
14. D-Ribulose 5-phosphate => D-Ribulose 1,5-bisphosphate. Reaction R01523. No gene is listed for this step.

Reaction sequence 8 (genes listed for only part of it)
1. Acetyl-CoA + Oxaloacetate <=> Citrate. Reaction R00351 (gltA, YSS_01125), as in step 1 of reaction sequence 4.
2. Citrate => Isocitrate. Reaction R01325 (YSS_04175), as in step 2 of reaction sequence 4. Then: Reaction R01900 (YSS_04175), as in step 2 of reaction sequence 4. Alternatively: Reaction R01324 (YSS_04175), as in step 2 of reaction sequence 4.
3. Isocitrate => 2-Oxoglutarate. Reaction R01899 (YSS_02455), as in step 3 of reaction sequence 4. Then: Reaction R00268 (YSS_02455), as in step 3 of reaction sequence 4. Alternatively: Reaction R00267 (YSS_02455), as in step 3 of reaction sequence 4.
4. 2-Oxoglutarate + Enzyme N6-(lipoyl)lysine => [Dihydrolipoyllysine-residue succinyltransferase] S-succinyldihydrolipoyllysine. Reaction R00621 then R03316 or R01700. No gene is listed for this step.
5. [Dihydrolipoyllysine-residue succinyltransferase] S-succinyldihydrolipoyllysine => Succinyl-CoA + Enzyme N6-(dihydrolipoyl)lysine. Reaction R02570. No gene is listed for this step.
6. Enzyme N6-(dihydrolipoyl)lysine => Enzyme N6-(lipoyl)lysine. Reaction R07618. No gene is listed for this step.
Alternative to steps 4-5: 2-Oxoglutarate <=> Succinyl-CoA. 2 Reduced ferredoxin + Succinyl-CoA + CO2 + 2 H+ <=> 2 Oxidized ferredoxin + 2-Oxoglutarate + CoA (R01197, EC 1.2.7.11, 1.2.7.3). Catalysed by 2-oxoglutarate/2-oxoacid ferredoxin oxidoreductase subunit alpha: YSS_02480; 2-oxoglutarate/2-oxoacid ferredoxin oxidoreductase subunit beta: YSS_02485; 2-oxoglutarate ferredoxin oxidoreductase subunit delta: oorD (YSS_02475); 2-oxoglutarate ferredoxin oxidoreductase subunit gamma: oorC (YSS_02490).
7. Succinyl-CoA <=> Succinate. ATP + Succinate + CoA <=> ADP + Orthophosphate + Succinyl-CoA (R00405, EC 6.2.1.5). Catalysed by succinyl-CoA synthetase alpha subunit: YSS_02470; succinyl-CoA synthetase beta subunit: sucC (YSS_02465).
8. Succinate <=> Fumarate. Reaction R02164. No gene is listed for this step.
9. Fumarate <=> (S)-Malate. (S)-Malate <=> Fumarate + H2O (R01082, EC 4.2.1.2). Catalysed by fumarate hydratase, class II: fumC (YSS_07390).
10. (S)-Malate => Oxaloacetate. (S)-Malate + NAD+ <=> Oxaloacetate + NADH + H+ (R00342, EC 1.1.1.37). Catalysed by malate dehydrogenase: YSS_02460. Alternatively: (S)-Malate + Quinone <=> Oxaloacetate + Hydroquinone (R00361, EC 1.1.5.4). Catalysed by malate dehydrogenase (quinone): YSS_01740.

Reaction sequence 9 (genes listed for only part of it)
1. Acetyl-CoA <=> Pyruvate. 2 Reduced ferredoxin + Acetyl-CoA + CO2 + 2 H+ <=> 2 Oxidized ferredoxin + Pyruvate + CoA (R01196, EC 1.2.7.1, 1.2.7.11). Catalysed by 2-oxoglutarate/2-oxoacid ferredoxin oxidoreductase subunit alpha: YSS_02480; 2-oxoglutarate/2-oxoacid ferredoxin oxidoreductase subunit beta: YSS_02485; pyruvate-ferredoxin/flavodoxin oxidoreductase: YSS_07875. Alternatively: Pyruvate + CoA + Oxidized flavodoxin <=> Acetyl-CoA + CO2 + Reduced flavodoxin (R10866, EC 1.2.8.1). Catalysed by pyruvate-ferredoxin/flavodoxin oxidoreductase: YSS_07875.
2. Pyruvate => Phosphoenolpyruvate. Reaction R00199 or R00206. No gene is listed for this step.
3. Phosphoenolpyruvate => Oxaloacetate. Reaction R00345. No gene is listed for this step.
Alternative to steps 2-3: Pyruvate => Oxaloacetate. ATP + Pyruvate + HCO3- <=> ADP + Orthophosphate + Oxaloacetate (R00344, EC 6.4.1.1). Catalysed by pyruvate carboxylase subunit A: YSS_05610; pyruvate carboxylase subunit B: YSS_04930.
4. Oxaloacetate <=> (S)-Malate. Reaction R00342 (YSS_02460), as in step 10 of reaction sequence 8.
5. (S)-Malate <=> Fumarate. Reaction R01082 (fumC), as in step 9 of reaction sequence 8.
6. Fumarate <=> Succinate. Reaction R02164 or R00402. No gene is listed for this step.
7. Succinate <=> Succinyl-CoA. Reaction R00405 (YSS_02470, sucC), as in step 7 of reaction sequence 8.
8. Succinyl-CoA <=> 2-Oxoglutarate. Reaction R01197 (YSS_02480, YSS_02485, oorD, oorC), as in the alternative to steps 4-5 of reaction sequence 8.
9. 2-Oxoglutarate <=> Isocitrate. Reaction R00267 (YSS_02455), as in step 3 of reaction sequence 4.
10. Isocitrate => cis-Aconitate. Reaction R01900 (YSS_04175), as in step 2 of reaction sequence 4.
11. cis-Aconitate => Citrate. Reaction R01325 (YSS_04175), as in step 2 of reaction sequence 4.
12. Citrate => (3S)-Citryl-CoA. Reaction R01322. No gene is listed for this step.
13. (3S)-Citryl-CoA => Oxaloacetate + Acetyl-CoA. Reaction R00354. No gene is listed for this step.

Reaction sequence 10 (genes listed for only part of it)
1. Oxaloacetate + Propanoyl-CoA <=> 2-Methylcitrate. 2-Methylcitrate + CoA <=> Propanoyl-CoA + Oxaloacetate + H2O (R00931, EC 2.3.3.5). Catalysed by 2-methylcitrate synthase: YSS_01125.
2. 2-Methylcitrate => 2-Methyl-trans-aconitate. Reaction R11263. No gene is listed for this step.
3. 2-Methyl-trans-aconitate => (Z)-But-2-ene-1,2,3-tricarboxylate. Reaction R11264. No gene is listed for this step.
Alternative to steps 2-3: 2-Methylcitrate => (Z)-But-2-ene-1,2,3-tricarboxylate. 2-Methylcitrate <=> (Z)-But-2-ene-1,2,3-tricarboxylate + H2O (R04424, EC 4.2.1.79). Catalysed by 2-methylcitrate dehydratase: prpD (YSS_01130).
4. (Z)-But-2-ene-1,2,3-tricarboxylate <=> (2S,3R)-3-Hydroxybutane-1,2,3-tricarboxylate. (2S,3R)-3-Hydroxybutane-1,2,3-tricarboxylate <=> (Z)-But-2-ene-1,2,3-tricarboxylate + H2O (R04425, EC 4.2.1.99). Catalysed by aconitate hydratase 2 / 2-methylisocitrate dehydratase: YSS_04175.
5. (2S,3R)-3-Hydroxybutane-1,2,3-tricarboxylate <=> Succinate. (2S,3R)-3-Hydroxybutane-1,2,3-tricarboxylate <=> Pyruvate + Succinate (R00409, EC 4.1.3.30). Catalysed by methylisocitrate lyase: prpB (YSS_01120).
6. Succinate <=> Fumarate. Reaction R02164. No gene is listed for this step.
7. Fumarate <=> (S)-Malate. Reaction R01082 (fumC), as in step 9 of reaction sequence 8.
8. (S)-Malate => Oxaloacetate. Reaction R00342 (YSS_02460), as in step 10 of reaction sequence 8. Alternatively: Reaction R00361 (YSS_01740), as in step 10 of reaction sequence 8.

Further reactions
Acetyl-CoA => Malonyl-CoA. ATP + Acetyl-CoA + HCO3- <=> ADP + Orthophosphate + Malonyl-CoA (R00742, EC 6.4.1.2). Catalysed by acetyl-CoA carboxylase, biotin carboxylase subunit: YSS_07005; acetyl-CoA carboxylase carboxyl transferase subunit alpha: YSS_01995; acetyl-CoA carboxylase carboxyl transferase subunit beta: YSS_09295; acetyl-CoA carboxylase biotin carboxyl carrier protein: YSS_07010.
alpha-D-Glucose 6-phosphate <=> D-Fructose 6-phosphate (R13199, EC 5.3.1.9). Catalysed by glucose-6-phosphate isomerase: YSS_08230.
Hydrogen peroxide => Oxygen. 2 Hydrogen peroxide <=> Oxygen + 2 H2O (R00009, EC 1.11.1.6). Catalysed by catalase: YSS_07495, YSS_08355.
Glycine => L-Serine. 5,10-Methylenetetrahydrofolate + Glycine + H2O <=> Tetrahydrofolate + L-Serine (R00945, EC 2.1.2.1). Catalysed by glycine hydroxymethyltransferase: YSS_01785.
Acetate => Acetyl-CoA. ATP + Acetate + CoA <=> AMP + Diphosphate + Acetyl-CoA (R00235, EC 6.2.1.1). Catalysed by acetyl-CoA synthetase: YSS_08240.
10-Formyltetrahydrofolate => 5,10-Methenyltetrahydrofolate. 5,10-Methenyltetrahydrofolate + H2O <=> 10-Formyltetrahydrofolate + H+ (R01655, EC 3.5.4.9). Catalysed by methylenetetrahydrofolate dehydrogenase (NADP+) / methenyltetrahydrofolate cyclohydrolase: YSS_04275.
5,10-Methenyltetrahydrofolate => 5,10-Methylenetetrahydrofolate. 5,10-Methylenetetrahydrofolate + NADP+ <=> 5,10-Methenyltetrahydrofolate + NADPH (R01220, EC 1.5.1.5). Catalysed by methylenetetrahydrofolate dehydrogenase (NADP+) / methenyltetrahydrofolate cyclohydrolase: YSS_04275.
5,10-Methylenetetrahydrofolate => 5-Methyltetrahydrofolate. 5-Methyltetrahydrofolate + NAD+ <=> 5,10-Methylenetetrahydrofolate + NADH + H+ (R07168, EC 1.5.1.54). Catalysed by methylenetetrahydrofolate reductase (NADH): YSS_06455.
Oxaloacetate => Phosphoenolpyruvate. ATP + Oxaloacetate <=> ADP + Phosphoenolpyruvate + CO2 (R00341, EC 4.1.1.49). Catalysed by phosphoenolpyruvate carboxykinase (ATP): YSS_04925.
(S)-Malate <=> Pyruvate + CO2. (S)-Malate + NADP+ <=> Pyruvate + CO2 + NADPH + H+ (R00216, EC 1.1.1.40). Catalysed by malate dehydrogenase (oxaloacetate-decarboxylating)(NADP+): YSS_06990.
D-Ribose 5-phosphate <=> 5-Phospho-alpha-D-ribose 1-diphosphate. ATP + D-Ribose 5-phosphate <=> AMP + 5-Phospho-alpha-D-ribose 1-diphosphate (R01049, EC 2.7.6.1). Catalysed by ribose-phosphate pyrophosphokinase: YSS_04855.
alpha-D-Glucose 6-phosphate <=> beta-D-Fructose 6-phosphate (R02740, EC 5.3.1.9). Catalysed by glucose-6-phosphate isomerase: YSS_08230.
L-Serine => Ammonia + Pyruvate. L-Serine <=> Pyruvate + Ammonia (R00220, EC 4.3.1.17, 4.3.1.19). Catalysed by L-serine dehydratase: YSS_00695; threonine dehydratase: YSS_04140.
Formate => CO2. Formate + NAD+ <=> H+ + CO2 + NADH (R00519, EC 1.17.1.9). Catalysed by formate dehydrogenase major subunit: YSS_08060, YSS_08065; formate dehydrogenase iron-sulfur subunit: YSS_08055; formate dehydrogenase subunit gamma: YSS_08050.

This pathway is Carbon metabolism - Campylobacter coli RM4661.
KEGG pathway ccy01200
Class: Pathway map

Modules complete in this genome
Serine biosynthesis, glycerate-3P => serine (M00020)
Cysteine biosynthesis, serine => cysteine (M00021)
Citrate cycle, first carbon oxidation, oxaloacetate => 2-oxoglutarate (M00010)
Glycolysis, core module involving three-carbon compounds (M00002)
PRPP biosynthesis, ribose-5P => PRPP (M00005)
Pentose phosphate pathway, non-oxidative phase, fructose-6P => ribose-5P (M00007)
Phosphate acetyltransferase-acetate kinase pathway, acetyl-CoA => acetate (M00579)
Pyruvate oxidation, pyruvate => acetyl-CoA (M00307)
